AGORA2 Streptococcus mutans TCI 116: Tryptophan metabolism
Organism: Streptococcus mutans TCI 116
15 reactions and 14 genes.

1. 5-Hydroxy-L-Tryptophan Decarboxy-Lyase, EC 4.1.1.28
   5-hydroxy-L-tryptophan + H+ -> CO2 + Serotonin  (cytosol)
   Genes: K5W_RS0103175 or WP_019803722.1

2. 5-Hydroxykynurenamine Decarboxy-Lyase, EC 4.1.1.28
   5-hydroxykynurenine + H+ -> 5-Hydroxykynurenamine + CO2  (cytosol)
   Genes: WP_019803722.1 or K5W_RS0103175

3. Acetyl Coenzyme A C-Acetyltransferase, EC 2.3.1.9
   2 Acetyl-CoA <-> Acetoacetyl-CoA + CoA  (cytosol)

4. anthranilate synthase, EC 4.1.3.27
   chorismate + L-glutamine -> anthranilate + L-glutamate + H+ + Pyruvate  (cytosol)
   Genes: K5W_RS0102355 and K5W_RS0102360

5. anthranilate phosphoribosyltransferase, EC 2.4.2.18
   anthranilate + 5-Phospho-alpha-D-ribose 1-diphosphate -> Diphosphate + N-(5-Phospho-D-ribosyl)anthranilate  (cytosol)
   Genes: K5W_RS0102365 or trpD

6. phosphoribosylanthranilate isomerase, EC 5.3.1.24
   N-(5-Phospho-D-ribosyl)anthranilate <-> 1-(2-Carboxyphenylamino)-1-deoxy-D-ribulose 5-phosphate  (cytosol)
   Genes: K5W_RS0102375

7. indole-3-glycerol-phosphate synthase, EC 4.1.1.48
   1-(2-Carboxyphenylamino)-1-deoxy-D-ribulose 5-phosphate + H+ -> C-(3-Indolyl)-glycerol 3-phosphate + CO2 + H2O  (cytosol)
   Genes: K5W_RS0102370

8. tryptophan synthase (indoleglycerol phosphate), EC 4.2.1.20
   C-(3-Indolyl)-glycerol 3-phosphate + L-serine -> Glyceraldehyde 3-phosphate + H2O + L-tryptophan  (cytosol)
   Genes: K5W_RS0102385 and K5W_RS0102380

9. (1S,2R)-1-C-(indol-3-yl)glycerol 3-phosphate, EC 4.2.1.20
   C-(3-Indolyl)-glycerol 3-phosphate <-> Glyceraldehyde 3-phosphate + Indole  (cytosol)
   Genes: K5W_RS0102380 and K5W_RS0102385

10. tryptophan synthase (indole), EC 4.2.1.122, 4.2.1.20
   Indole + L-serine -> H2O + L-tryptophan  (cytosol)
   Genes: K5W_RS0102380 and K5W_RS0102385

11. L-Tryptophan Decarboxy-Lyase, EC 4.1.1.28
   H+ + L-tryptophan -> CO2 + Tryptamine  (cytosol)
   Genes: WP_019803722.1 or K5W_RS0103175

12. anthranilate synthase 2, EC 4.1.3.27
   chorismate + Ammonium -> anthranilate + H2O + H+ + Pyruvate  (cytosol)
   Genes: K5W_RS0102355 and K5W_RS0102360

13. 5-(2-Formylethyl)-4,6-dihydroxypicolinate: NADP+ Oxidoreductase
   5-(beta-Formylethyl)-4,6-dihydroxypicolinate + H2O + NADP+ <-> 5-(beta-Carboxyethyl)-4,6-dihydroxypicolinate + 2 H+ + NADPH  (cytosol)
   Genes: I6L88_RS04405 or K5W_RS0104395

14. 5-(2-Formylethyl)-4,6-dihydroxypicolinate: NAD+ Oxidoreductase
   5-(beta-Formylethyl)-4,6-dihydroxypicolinate + H2O + NAD+ <-> 5-(beta-Carboxyethyl)-4,6-dihydroxypicolinate + 2 H+ + NADH  (cytosol)
   Genes: K5W_RS0104395 or I6L88_RS04405

15. 3-Hydroxy-L-glutamate 1-carboxy-lyase
   3-Hydroxy-L-glutamate + H+ <-> 4-Amino-3-hydroxybutanoate + CO2  (cytosol)
   Genes: WP_002263596.1 or K5W_RS0100640

Genes: K5W_RS0103175, WP_019803722.1, K5W_RS0102365, trpD, K5W_RS0102355, K5W_RS0102360, I6L88_RS04405, K5W_RS0104395, WP_002263596.1, K5W_RS0100640, K5W_RS0102370, K5W_RS0102375, K5W_RS0102385, K5W_RS0102380